One subsystem of SRR22360819_bin.13 (ParkinsonLab/Chicken_microbiome), a genome-scale metabolic model of an organism or community that the file does not name: 5 reactions and 4 genes.

1. L-Glutamine amidohydrolase, EC 6.3.5.4
   H2O + L-Glutamine -> NH3 + L-Glutamate  (cytosol)
   Genes: k141_132423_9187_7631

2. Orotidine-5'-phosphate:diphosphate phospho-alpha-D-ribosyl-transferase, EC 2.4.2.10
   PRPP + Orotate -> H+ + PPi + Orotidylic acid  (cytosol)
   Genes: k141_16284_1957_2613

3. orotidine-5'-phosphate carboxy-lyase (UMP-forming), EC 4.1.1.23
   H+ + Orotidylic acid -> CO2 + UMP  (cytosol)
   Genes: k141_16284_2762_3661

4. (S)-Dihydroorotate amidohydrolase, EC 3.5.2.3
   H2O + S-Dihydroorotate <-> H+ + N-Carbamoyl-L-aspartate  (cytosol)
   Genes: k141_16284_772_1872

5. 5-fluorouridine monophosphate:diphosphate phospho-alpha-D-ribosyl-transferase, EC 2.4.2.10
   PRPP + 5-FU -> PPi + 5-Fluorouridine monophosphate  (cytosol)
   Genes: k141_16284_1957_2613

Subsystem: UMP biosynthesis I